iUTI89_1310 (pascalaldo/bigg_models_data): Glyoxylate Metabolism
Organism: an organism or community that the file does not name
4 reactions and 4 genes.
The model file names no subsystems; reactions are grouped by the subsystem or pathway that their identifiers have in BiGG, VMH, KEGG or MetaCyc, so a group may be only a fragment of its pathway.

1. glyoxalate carboligase, EC 4.1.1.47
   2 Glyoxylate + H+ -> 2-Hydroxy-3-oxopropanoate + CO2  (cytosol)
   Genes: UTI89_C0536

2. glycerate kinase, EC 2.7.1.31
   ATP + (R)-Glycerate -> 3-Phospho-D-glycerate + ADP + H+  (cytosol)
   Genes: UTI89_C0542

3. Glycolate dehydrogenase (NAD), EC 1.1.1.26, 1.1.1.29, 1.1.1.79
   Glyoxylate + H+ + Nicotinamide adenine dinucleotide - reduced -> Glycolate + Nicotinamide adenine dinucleotide  (cytosol)
   Genes: UTI89_C4093 or UTI89_C1154

4. Glycolate dehydrogenase (NADP), EC 1.1.1.79
   Glyoxylate + H+ + Nicotinamide adenine dinucleotide phosphate - reduced -> Glycolate + Nicotinamide adenine dinucleotide phosphate  (cytosol)
   Genes: UTI89_C1154 or UTI89_C4093